SRR22360842_bin.8 (ParkinsonLab/Chicken_microbiome): 2'-deoxy-alpha-D-ribose 1-phosphate degradation
Organism: an organism or community that the file does not name
3 reactions and 2 genes.

reaction | equation | compartment | EC | gene rule | PMID
D-Ribose 1,5-phosphomutase | Ribose 1-phosphate <=> ribose-5-phosphate | cytosol | 5.4.2.2, 2.7.5.1 | k141_86029_1495_5 | -
2-deoxy-D-ribose-5-phosphate acetaldehyde-lyase (D-glyceraldehyde-3-phosphate-forming) | deoxyribose-5-phosphate <=> Acetaldehyde + Glyceraldehyde3-phosphate | cytosol | 4.1.2.4 | k141_16453_799_167 | -
D-Ribose 1,5-phosphomutase | Ribose 1-phosphate <=> alpha-D-Ribose 5-phosphate | cytosol | 5.4.2.2, 2.7.5.1 | k141_86029_1495_5 | -